1,3-propanediol biosynthesis (engineered) in an organism or community that the file does not name
Subsystem of Leptolyngbya_sp.O-77 (paromita98/RECONSTRUCTION-OF-GENOME-SCALE-METABOLIC-MODEL), a genome-scale metabolic model of an organism or community that the file does not name. It holds 28 reactions and 4 genes.

reaction | equation | compartment | EC | gene rule | PMID
ATP:D-glucose 6-phosphotransferase | D-Glucose + ATP → H+ + ADP + D-glucose-6-phosphate | cytosol | 2.7.1.1, 2.7.1.2 | NZ_AP017367_1_584197_585234 | -
D-glucose-6-phosphate aldose-ketose-isomerase | D-glucose-6-phosphate ⇌ D-fructose-6-phosphate | cytosol | 5.3.1.9 | NZ_AP017367_1_1253270_1251738 | -
ATP:D-fructose-6-phosphate 1-phosphotransferase | ATP + D-fructose-6-phosphate → H+ + ADP + D-fructose-1,6-bisphosphate | cytosol | 2.7.1.11 | - | -
D-fructose-1,6-bisphosphate D-glyceraldehyde-3-phosphate-lyase (glycerone-phosphate-forming) | D-fructose-1,6-bisphosphate ⇌ Glycerone-phosphate + Glyceraldehyde3-phosphate | cytosol | 4.1.2.13, 4.1.2.7 | NZ_AP017367_1_614055_612979 | -
sn-Glycerol-3-phosphate:NAD+ 2-oxidoreductase | H+ + NADH + Glycerone-phosphate → NAD + Glycerol-3-phosphate | cytosol | 1.1.1.8 | NZ_AP017367_1_2100288_2101181 | -
Sedoheptulose 1,7-bisphosphate D-glyceraldehyde-3-phosphate-lyase | Sedoheptulose 1,7-bisphosphate ⇌ Glycerone-phosphate + D-Erythrose4-phosphate | cytosol | 4.1.2.13, 4.1.2.7 | NZ_AP017367_1_614055_612979 | -
D-Fructose 1-phosphate D-glyceraldehyde-3-phosphate-lyase | D-fructose-1-phosphate ⇌ Glycerone-phosphate + D-Glyceraldehyde | cytosol | 4.1.2.13, 4.1.2.7 | NZ_AP017367_1_614055_612979 | -
beta-D-fructose-1,6-bisphosphate D-glyceraldehyde-3-phosphate-lyase (glycerone-phosphate-forming) | 1,6-di-O-phosphonato-beta-D-fructofuranose ⇌ Glycerone-phosphate + Glyceraldehyde3-phosphate | cytosol | 4.1.2.13, 4.1.2.7 | NZ_AP017367_1_614055_612979 | -
CTP:D-fructose-6-phosphate 1-phosphotransferase | CTP + D-fructose-6-phosphate → H+ + CDP + D-fructose-1,6-bisphosphate | cytosol | 2.7.1.11 | - | -
UTP:D-fructose-6-phosphate 1-phosphotransferase | UTP + D-fructose-6-phosphate → H+ + UDP + D-fructose-1,6-bisphosphate | cytosol | 2.7.1.11 | - | -
ITP:D-fructose-6-phosphate 1-phosphotransferase | ITP + D-fructose-6-phosphate → H+ + IDP + D-fructose-1,6-bisphosphate | cytosol | 2.7.1.11 | - | -
beta-D-Glucose 6-phosphate ketol-isomerase | beta-D-Glucose 6-phosphate ⇌ D-fructose-6-phosphate | cytosol | 5.3.1.9 | NZ_AP017367_1_1253270_1251738 | -
alpha-D-Glucose 6-phosphate ketol-isomerase | D-glucose-6-phosphate ⇌ beta-D-Glucose 6-phosphate | cytosol | 5.3.1.9 | NZ_AP017367_1_1253270_1251738 | -
ATP:beta-D-glucose 6-phosphotransferase | beta-D-Glucose + ATP → H+ + ADP + beta-D-Glucose 6-phosphate | cytosol | 2.7.1.1, 2.7.1.2 | NZ_AP017367_1_584197_585234 | -
ATP:Sedoheptulose 7-phosphate 1-phosphotransferase | ATP + Sedoheptulose7-phosphate → H+ + ADP + Sedoheptulose 1,7-bisphosphate | cytosol | 2.7.1.11 | - | -
CTP:Sedoheptulose 7-phosphate 1-phosphotransferase | CTP + Sedoheptulose7-phosphate → H+ + CDP + Sedoheptulose 1,7-bisphosphate | cytosol | 2.7.1.11 | - | -
UTP:Sedoheptulose 7-phosphate 1-phosphotransferase | UTP + Sedoheptulose7-phosphate → H+ + UDP + Sedoheptulose 1,7-bisphosphate | cytosol | 2.7.1.11 | - | -
ITP:Sedoheptulose 7-phosphate 1-phosphotransferase | ITP + Sedoheptulose7-phosphate → H+ + IDP + Sedoheptulose 1,7-bisphosphate | cytosol | 2.7.1.11 | - | -
ATP:D-tagatose-6-phosphate 1-phosphotransferase | ATP + D-Tagatose 6-phosphate → H+ + ADP + D-Tagatose 1,6-biphosphate | cytosol | 2.7.1.11 | - | -
CTP:D-Tagatose 6-phosphate 1-phosphotransferase | CTP + D-Tagatose 6-phosphate → H+ + CDP + D-Tagatose 1,6-biphosphate | cytosol | 2.7.1.11 | - | -
UTP:D-Tagatose 6-phosphate 1-phosphotransferase | UTP + D-Tagatose 6-phosphate → H+ + UDP + D-Tagatose 1,6-biphosphate | cytosol | 2.7.1.11 | - | -
ITP:D-Tagatose 6-phosphate 1-phosphotransferase | ITP + D-Tagatose 6-phosphate → H+ + IDP + D-Tagatose 1,6-biphosphate | cytosol | 2.7.1.11 | - | -
ATP:alpha-D-glucose 6-phosphotransferase | ATP + ALPHA-D-GLUCOSE → H+ + ADP + 6-O-phosphonato-alpha-D-glucopyranose | cytosol | 2.7.1.1, 2.7.1.2 | NZ_AP017367_1_584197_585234 | -
alpha-D-Glucose 6-phosphate ketol-isomerase | 6-O-phosphonato-alpha-D-glucopyranose ⇌ 6-O-phosphonato-beta-D-fructofuranose | cytosol | 5.3.1.9 | NZ_AP017367_1_1253270_1251738 | -
CTP:D-fructose-6-phosphate 1-phosphotransferase | CTP + 6-O-phosphonato-beta-D-fructofuranose → H+ + CDP + 1,6-di-O-phosphonato-beta-D-fructofuranose | cytosol | 2.7.1.11 | - | -
UTP:D-fructose-6-phosphate 1-phosphotransferase | UTP + 6-O-phosphonato-beta-D-fructofuranose → H+ + UDP + 1,6-di-O-phosphonato-beta-D-fructofuranose | cytosol | 2.7.1.11 | - | -
ITP:D-fructose-6-phosphate 1-phosphotransferase | ITP + 6-O-phosphonato-beta-D-fructofuranose → H+ + IDP + 1,6-di-O-phosphonato-beta-D-fructofuranose | cytosol | 2.7.1.11 | - | -
ATP:D-fructose-6-phosphate 1-phosphotransferase | ATP + 6-O-phosphonato-beta-D-fructofuranose → H+ + ADP + 1,6-di-O-phosphonato-beta-D-fructofuranose | cytosol | 2.7.1.11 | - | -

Genes: NZ_AP017367_1_584197_585234, NZ_AP017367_1_1253270_1251738, NZ_AP017367_1_2100288_2101181, NZ_AP017367_1_614055_612979